Glyoxylate and dicarboxylate metabolism in Escherichia coli MS 185 1
Subsystem of AGORA2 Escherichia coli MS 185 1, a genome-scale metabolic model of Escherichia coli MS 185 1, version 2.01. It holds 20 reactions and 38 genes.

reaction | equation | compartment | EC | gene rule | PMID
2H3OGL: 2-Hydroxy-3-oxoadipate glyoxylate-lyase (carboxylating) | 2-Hydroxy-3-oxoadipate + CO2 <=> 2-Oxoglutarate + glyoxylate + H+ | cytosol | - | HMPREF9549_RS09595 | -
GLXCL: glyoxalate carboligase | 2 glyoxylate + H+ => 2-Hydroxy-3-oxopropanoate + CO2 | cytosol | 4.1.1.47 | WP_001304821.1 or HMPREF9549_RS06740 | -
HPYRI: hydroxypyruvate isomerase | 3-hydroxypyruvate <=> 2-Hydroxy-3-oxopropanoate | cytosol | 5.3.1.22 | WP_000943566.1 or HMPREF9549_RS06735 or HMPREF9549_RS07615 | -
TRSAR: tartronate semialdehyde reductase irreversible | 2-Hydroxy-3-oxopropanoate + H+ + NADH => D-glycerate + NAD+ | cytosol | - | (HMPREF9549_RS13695 or WP_001303675.1 or HMPREF9549_RS06730 or WP_000765831.1) or (WP_001303675.1 or HMPREF9549_RS13695 or WP_000765831.1 or HMPREF9549_RS06730) | -
GLYCK2: Glycerate Kinase | ATP + D-glycerate => D-Glycerate 2-phosphate + ADP + H+ | cytosol | 2.7.1.165, 2.7.1.31 | HMPREF9549_RS20720 or HMPREF9549_RS01560 or WP_001443142.1 | -
TRSARry: tartronate semialdehyde reductase, NADP | 2-Hydroxy-3-oxopropanoate + H+ + NADPH <=> D-glycerate + NADP+ | cytosol | 1.1.1.60 | (HMPREF9549_RS13695 or WP_001303675.1 or HMPREF9549_RS06730 or WP_000765831.1) or (HMPREF9549_RS06730 or WP_000765831.1 or WP_001303675.1 or HMPREF9549_RS13695) | -
GLXO1: Glyoxylate Oxidase | glyoxylate + H2O + NAD+ => 2 H+ + NADH + oxalate(2-) | cytosol | - | WP_000115964.1 or WP_000183973.1 or WP_000153502.1 | -
GLXS: Glyoxylate synthase, reversible | CoA + H+ + L-malate <=> Acetyl-CoA + glyoxylate + H2O | cytosol | 2.3.3.9 | 749546.3.1973_45.peg or 749546.3.958_44.peg | -
FDH: Formate Dehydrogenase | Formate + NAD+ => CO2 + NADH | cytosol | 1.2.1.2 | HMPREF9549_RS19760 or (HMPREF9549_RS19240 or HMPREF9549_RS19235) or HMPREF9549_RS19755 or (HMPREF9549_RS10695 or HMPREF9549_RS10690) or HMPREF9549_RS19250 or HMPREF9549_RS19245 or HMPREF9549_RS10700 | -
GCALDDr: Glycolaldehyde dehydrogenase | glycolaldehyde + H2O + NAD+ <=> glycolate + 2 H+ + NADH | cytosol | 1.2.1.21 | HMPREF9549_RS18965 | -
GLYCTO1: Glycolate oxidase | glycolate + O2 => glyoxylate + Hydrogen peroxide | cytosol | 1.1.3.15 | unknown gene and HMPREF9549_RS12905 | -
GLYCTO2: Glycolate oxidase | glycolate + Ubiquinone-8 => glyoxylate + Ubiquinol-8 | cytosol | 1.1.3.15 | HMPREF9549_RS12900 and HMPREF9549_RS12905 and HMPREF9549_RS12895 | -
GLYCTO3: Glycolate oxidase | glycolate + Menaquinone 8 => glyoxylate + Menaquinol 8 | cytosol | 1.1.3.15 | HMPREF9549_RS12900 and HMPREF9549_RS12905 and HMPREF9549_RS12895 | -
GLYCTO4: Glycolate oxidase | 2-Demethylmenaquinone 8 + glycolate => 2-Demethylmenaquinol 8 + glyoxylate | cytosol | 1.1.3.15 | HMPREF9549_RS12900 and HMPREF9549_RS12905 and HMPREF9549_RS12895 | -
LCARS: lacaldehyde reductase (S-propane-1,2-diol forming) | H+ + (S)-lactaldehyde + NADH <=> (S)-propane-1,2-diol + NAD+ | cytosol | 1.1.1.77 | (WP_001350150.1 or HMPREF9549_RS07885) or (HMPREF9549_RS07885 or WP_001350150.1) | -
PGLYCP: Phosphoglycolate Phosphatase | 2-phosphonatoglycolate(3-) + H2O => glycolate + phosphate | cytosol | 3.1.3.18 | HMPREF9549_RS04060 or WP_001031712.1 | -
TARCGLYLi: (R,R)-tartrate carboxy-lyase (D-glycerate-forming), irreversible | H+ + L-tartrate => CO2 + D-glycerate | cytosol | - | HMPREF9549_RS0124275 and HMPREF9549_RS0124275 | -
TARTD: L(+)-tartrate dehydratase | L-tartrate => H2O + Oxaloacetate | cytosol | 4.2.1.32 | HMPREF9549_RS13420 or HMPREF9549_RS13415 | -
TARTRDH: tartrate dehydrogenase | NAD+ + L-tartrate <=> H+ + NADH + Oxaloglycolate | cytosol | 1.1.1.93 | (HMPREF9549_RS0124275 and HMPREF9549_RS0124275) or HMPREF9549_RS0124275 | -
TARTRDH2: meso-Tartaric acid:NAD+ oxidoreductase | NAD+ + meso-Tartrate <=> H+ + NADH + Oxaloglycolate | cytosol | 1.1.1.93 | (HMPREF9549_RS0124275 and HMPREF9549_RS0124275) or HMPREF9549_RS0124275 | -